A KEGG organism pathway
Organism: Anoxybacillus sp. B2M1 (Prokaryotes > Bacteria > Bacilli > Anoxybacillus)
Derived from the reference map by orthology, which does not show that the pathway is active here.

Reaction sequence 1
1. 5-Phospho-alpha-D-ribose 1-diphosphate + L-Glutamine => 5-Phosphoribosylamine. 5-Phosphoribosylamine + Diphosphate + L-Glutamate <=> L-Glutamine + 5-Phospho-alpha-D-ribose 1-diphosphate + H2O (R01072, EC 2.4.2.14). Catalysed by amidophosphoribosyltransferase: purF (GFC28_2263).
2. 5-Phosphoribosylamine => 5'-Phosphoribosylglycinamide. ATP + 5-Phosphoribosylamine + Glycine <=> ADP + Orthophosphate + 5'-Phosphoribosylglycinamide (R04144, EC 6.3.4.13). Catalysed by phosphoribosylamine---glycine ligase: GFC28_2258.
3. 5'-Phosphoribosylglycinamide => 5'-Phosphoribosyl-N-formylglycinamide. 10-Formyltetrahydrofolate + 5'-Phosphoribosylglycinamide <=> Tetrahydrofolate + 5'-Phosphoribosyl-N-formylglycinamide (R04325, EC 2.1.2.2). Catalysed by phosphoribosylglycinamide formyltransferase 1: purN (GFC28_2261).
4. 5'-Phosphoribosyl-N-formylglycinamide => 2-(Formamido)-N1-(5'-phosphoribosyl)acetamidine. ATP + 5'-Phosphoribosyl-N-formylglycinamide + L-Glutamine + H2O <=> ADP + Orthophosphate + 2-(Formamido)-N1-(5'-phosphoribosyl)acetamidine + L-Glutamate (R04463, EC 6.3.5.3). Catalysed by phosphoribosylformylglycinamidine synthase subunit PurS: purS (GFC28_2266); phosphoribosylformylglycinamidine synthase subunit PurQ / glutaminase: purQ (GFC28_2265); phosphoribosylformylglycinamidine synthase subunit PurL: purL (GFC28_2264).
5. 2-(Formamido)-N1-(5'-phosphoribosyl)acetamidine => Aminoimidazole ribotide. ATP + 2-(Formamido)-N1-(5'-phosphoribosyl)acetamidine <=> ADP + Orthophosphate + Aminoimidazole ribotide (R04208, EC 6.3.3.1). Catalysed by phosphoribosylformylglycinamidine cyclo-ligase: purM (GFC28_2262).
6. Aminoimidazole ribotide => 5-Carboxyamino-1-(5-phospho-D-ribosyl)imidazole. ATP + Aminoimidazole ribotide + HCO3- <=> ADP + Orthophosphate + 5-Carboxyamino-1-(5-phospho-D-ribosyl)imidazole (R07404, EC 6.3.4.18). Catalysed by 5-(carboxyamino)imidazole ribonucleotide synthase: purK (GFC28_2269).
7. 5-Carboxyamino-1-(5-phospho-D-ribosyl)imidazole <=> 1-(5-Phospho-D-ribosyl)-5-amino-4-imidazolecarboxylate (R07405, EC 5.4.99.18). Catalysed by 5-(carboxyamino)imidazole ribonucleotide mutase: purE (GFC28_2270).
8. 1-(5-Phospho-D-ribosyl)-5-amino-4-imidazolecarboxylate <=> 1-(5'-Phosphoribosyl)-5-amino-4-(N-succinocarboxamide)-imidazole. ATP + 1-(5-Phospho-D-ribosyl)-5-amino-4-imidazolecarboxylate + L-Aspartate <=> ADP + Orthophosphate + 1-(5'-Phosphoribosyl)-5-amino-4-(N-succinocarboxamide)-imidazole (R04591, EC 6.3.2.6). Catalysed by phosphoribosylaminoimidazole-succinocarboxamide synthase: purC (GFC28_2267).
9. 1-(5'-Phosphoribosyl)-5-amino-4-(N-succinocarboxamide)-imidazole <=> 1-(5'-Phosphoribosyl)-5-amino-4-imidazolecarboxamide. 1-(5'-Phosphoribosyl)-5-amino-4-(N-succinocarboxamide)-imidazole <=> Fumarate + 1-(5'-Phosphoribosyl)-5-amino-4-imidazolecarboxamide (R04559, EC 4.3.2.2). Catalysed by adenylosuccinate lyase: purB (GFC28_2268).
10. 1-(5'-Phosphoribosyl)-5-amino-4-imidazolecarboxamide => 1-(5'-Phosphoribosyl)-5-formamido-4-imidazolecarboxamide. 10-Formyltetrahydrofolate + 1-(5'-Phosphoribosyl)-5-amino-4-imidazolecarboxamide <=> Tetrahydrofolate + 1-(5'-Phosphoribosyl)-5-formamido-4-imidazolecarboxamide (R04560, EC 2.1.2.3). Catalysed by phosphoribosylaminoimidazolecarboxamide formyltransferase / IMP cyclohydrolase: purH (GFC28_2260).
11. 1-(5'-Phosphoribosyl)-5-formamido-4-imidazolecarboxamide <=> IMP. IMP + H2O <=> 1-(5'-Phosphoribosyl)-5-formamido-4-imidazolecarboxamide (R01127, EC 3.5.4.10). Catalysed by phosphoribosylaminoimidazolecarboxamide formyltransferase / IMP cyclohydrolase: purH.

Reaction sequence 2
1. IMP => Xanthosine 5'-phosphate. IMP + NAD+ + H2O <=> Xanthosine 5'-phosphate + NADH + H+ (R01130, EC 1.1.1.205). Catalysed by IMP dehydrogenase: guaB (GFC28_2676).
2. Xanthosine 5'-phosphate => GMP. ATP + Xanthosine 5'-phosphate + Ammonia <=> AMP + Diphosphate + GMP (R01230, EC 6.3.5.2). Catalysed by GMP synthase (glutamine-hydrolysing): guaA (GFC28_2280). Alternatively: ATP + Xanthosine 5'-phosphate + L-Glutamine + H2O <=> AMP + Diphosphate + GMP + L-Glutamate (R01231, EC 6.3.5.2). Catalysed by GMP synthase (glutamine-hydrolysing): guaA.
3. GMP <=> GDP. ATP + GMP <=> ADP + GDP (R00332, EC 2.7.4.8). Catalysed by guanylate kinase: gmk (GFC28_1289).
4. GDP <=> GTP. ATP + GDP <=> ADP + GTP (R00330, EC 2.7.4.6). Catalysed by nucleoside-diphosphate kinase: GFC28_144.

Reaction sequence 3
1. IMP => N6-(1,2-Dicarboxyethyl)-AMP. GTP + IMP + L-Aspartate <=> GDP + Orthophosphate + N6-(1,2-Dicarboxyethyl)-AMP (R01135, EC 6.3.4.4). Catalysed by adenylosuccinate synthase: purA (GFC28_2715).
2. N6-(1,2-Dicarboxyethyl)-AMP => AMP. N6-(1,2-Dicarboxyethyl)-AMP <=> Fumarate + AMP (R01083, EC 4.3.2.2). Catalysed by adenylosuccinate lyase: purB.
3. AMP <=> ADP. ATP + AMP <=> 2 ADP (R00127, EC 2.7.4.3). Catalysed by adenylate kinase: adk (GFC28_2526).
4. ADP <=> ATP. ATP + NDP <=> ADP + Nucleoside triphosphate (R00331, EC 2.7.4.6). Catalysed by nucleoside-diphosphate kinase: GFC28_144.

Reaction sequence 4
1. ADP => dADP. dADP + Thioredoxin disulfide + H2O <=> Thioredoxin + ADP (R02017, EC 1.17.4.1). Catalysed by ribonucleoside-diphosphate reductase alpha chain: GFC28_1947, GFC28_3752; ribonucleoside-diphosphate reductase beta chain: nrdB (GFC28_1948).
2. dADP <=> dATP. ATP + dADP <=> ADP + dATP (R01137, EC 2.7.4.6). Catalysed by nucleoside-diphosphate kinase: GFC28_144.
3. New starting compound: GDP => dGDP. dGDP + Thioredoxin disulfide + H2O <=> GDP + Thioredoxin (R02019, EC 1.17.4.1). Catalysed by ribonucleoside-diphosphate reductase alpha chain: GFC28_1947, GFC28_3752; ribonucleoside-diphosphate reductase beta chain: nrdB.
4. dGDP <=> dGTP. ATP + dGDP <=> ADP + dGTP (R01857, EC 2.7.4.6). Catalysed by nucleoside-diphosphate kinase: GFC28_144.
5. New starting compound: CDP => dCDP. dCDP + Thioredoxin disulfide + H2O <=> Thioredoxin + CDP (R02024, EC 1.17.4.1). Catalysed by ribonucleoside-diphosphate reductase alpha chain: GFC28_1947, GFC28_3752; ribonucleoside-diphosphate reductase beta chain: nrdB.
6. dCDP => dCTP. ATP + dCDP <=> ADP + dCTP (R02326, EC 2.7.4.6). Catalysed by nucleoside-diphosphate kinase: GFC28_144.
7. New starting compound: UDP => dUDP. dUDP + Thioredoxin disulfide + H2O <=> Thioredoxin + UDP (R02018, EC 1.17.4.1). Catalysed by ribonucleoside-diphosphate reductase alpha chain: GFC28_1947, GFC28_3752; ribonucleoside-diphosphate reductase beta chain: nrdB.
8. dUDP => dUTP. ATP + dUDP <=> ADP + dUTP (R02331, EC 2.7.4.6). Catalysed by nucleoside-diphosphate kinase: GFC28_144.

Further reactions
* Adenosine => Inosine. Adenosine + H2O <=> Inosine + Ammonia (R01560, EC 3.5.4.4). Catalysed by purine-nucleoside/S-methyl-5'-thioadenosine phosphorylase / adenosine deaminase: GFC28_1313.
* Inosine <=> Hypoxanthine. Inosine + Orthophosphate <=> Hypoxanthine + alpha-D-Ribose 1-phosphate (R01863, EC 2.4.2.1). Catalysed by purine-nucleoside phosphorylase: GFC28_43; purine-nucleoside phosphorylase: deoD (GFC28_593); purine-nucleoside/S-methyl-5'-thioadenosine phosphorylase / adenosine deaminase: GFC28_1313.
* Guanosine <=> Guanine. Guanosine + Orthophosphate <=> Guanine + alpha-D-Ribose 1-phosphate (R02147, EC 2.4.2.1). Catalysed by purine-nucleoside phosphorylase: GFC28_43; purine-nucleoside phosphorylase: deoD; purine-nucleoside/S-methyl-5'-thioadenosine phosphorylase / adenosine deaminase: GFC28_1313.
* D-Ribose 5-phosphate => 5-Phospho-alpha-D-ribose 1-diphosphate. ATP + D-Ribose 5-phosphate <=> AMP + 5-Phospho-alpha-D-ribose 1-diphosphate (R01049, EC 2.7.6.1). Catalysed by ribose-phosphate pyrophosphokinase: prs (GFC28_2631).
* 1-(5'-Phosphoribosyl)-5-amino-4-imidazolecarboxamide <=> 5-Amino-4-imidazolecarboxyamide. 1-(5'-Phosphoribosyl)-5-amino-4-imidazolecarboxamide + Diphosphate <=> 5-Amino-4-imidazolecarboxyamide + 5-Phospho-alpha-D-ribose 1-diphosphate (R04378, EC 2.4.2.7). Catalysed by adenine phosphoribosyltransferase: apt (GFC28_3577).
* Adenine => Hypoxanthine. Adenine + H2O <=> Hypoxanthine + Ammonia (R01244, EC 3.5.4.2). Catalysed by adenine deaminase: ade (GFC28_2231), GFC28_2257, GFC28_338.
* Hypoxanthine => IMP. IMP + Diphosphate <=> Hypoxanthine + 5-Phospho-alpha-D-ribose 1-diphosphate (R01132, EC 2.4.2.8). Catalysed by hypoxanthine phosphoribosyltransferase: hpt (GFC28_2612).
* Adenine <=> Deoxyadenosine. Deoxyadenosine + Orthophosphate <=> Adenine + 2-Deoxy-D-ribose 1-phosphate (R02557, EC 2.4.2.1). Catalysed by purine-nucleoside phosphorylase: GFC28_43; purine-nucleoside phosphorylase: deoD.
* Deoxyadenosine => dAMP. ATP + Deoxyadenosine <=> ADP + dAMP (R02089, EC 2.7.1.76). Catalysed by deoxyadenosine/deoxycytidine kinase: GFC28_2670.
* dAMP <=> dADP. ATP + dAMP <=> ADP + dADP (R01547, EC 2.7.4.3). Catalysed by adenylate kinase: adk.
* Deoxyinosine <=> Hypoxanthine. Deoxyinosine + Orthophosphate <=> Hypoxanthine + 2-Deoxy-D-ribose 1-phosphate (R02748, EC 2.4.2.1). Catalysed by purine-nucleoside phosphorylase: GFC28_43; purine-nucleoside phosphorylase: deoD.
* AMP <=> Adenine. AMP + Diphosphate <=> Adenine + 5-Phospho-alpha-D-ribose 1-diphosphate (R00190, EC 2.4.2.7). Catalysed by adenine phosphoribosyltransferase: apt.
* Adenosine <=> Adenine. Adenosine + Orthophosphate <=> Adenine + alpha-D-Ribose 1-phosphate (R01561, EC 2.4.2.1). Catalysed by purine-nucleoside phosphorylase: GFC28_43; purine-nucleoside phosphorylase: deoD; purine-nucleoside/S-methyl-5'-thioadenosine phosphorylase / adenosine deaminase: GFC28_1313.
* Xanthine => Xanthosine 5'-phosphate. Xanthosine 5'-phosphate + Diphosphate <=> Xanthine + 5-Phospho-alpha-D-ribose 1-diphosphate (R02142, EC 2.4.2.22, 2.4.2.8). Catalysed by hypoxanthine phosphoribosyltransferase: hpt; xanthine phosphoribosyltransferase: xpt (GFC28_554).
* Xanthosine <=> Xanthine. Xanthosine + Orthophosphate <=> Xanthine + alpha-D-Ribose 1-phosphate (R02297, EC 2.4.2.1). Catalysed by purine-nucleoside phosphorylase: GFC28_43; purine-nucleoside phosphorylase: deoD.
* P1,P4-Bis(5'-adenosyl)tetraphosphate => ADP. P1,P4-Bis(5'-adenosyl)tetraphosphate + H2O <=> 2 ADP (R00125, EC 3.6.1.41). Catalysed by bis(5'-nucleosyl)-tetraphosphatase (symmetrical): GFC28_3644.
* Guanine => GMP. GMP + Diphosphate <=> Guanine + 5-Phospho-alpha-D-ribose 1-diphosphate (R01229, EC 2.4.2.22, 2.4.2.8). Catalysed by hypoxanthine phosphoribosyltransferase: hpt; xanthine phosphoribosyltransferase: xpt.
* dGTP => dGMP. dGTP + H2O <=> dGMP + Diphosphate (R01855, EC 3.6.1.-). Catalysed by XTP/dITP diphosphohydrolase: rdgB (GFC28_3481).
* Deoxyguanosine <=> dGMP. ATP + Deoxyguanosine <=> ADP + dGMP (R01967, EC 2.7.1.113). Catalysed by deoxyguanosine kinase: GFC28_2669.
* dGMP <=> dGDP. ATP + dGMP <=> ADP + dGDP (R02090, EC 2.7.4.8). Catalysed by guanylate kinase: gmk.
* N6-Succino-2-amino-2'-deoxyadenylate => dZMP. N6-Succino-2-amino-2'-deoxyadenylate <=> dZMP + Fumarate (R12851, EC 4.3.2.2). Catalysed by adenylosuccinate lyase: purB.
* dZMP => dZDP. dZMP + ATP <=> dZDP + ADP (R12852, EC 2.7.4.8). Catalysed by guanylate kinase: gmk.
* dZDP => dZTP. dZDP + ATP <=> dZTP + ADP (R12853, EC 2.7.4.6). Catalysed by nucleoside-diphosphate kinase: GFC28_144.
* Deoxyguanosine <=> Guanine. Deoxyguanosine + Orthophosphate <=> Guanine + 2-Deoxy-D-ribose 1-phosphate (R01969, EC 2.4.2.1). Catalysed by purine-nucleoside phosphorylase: GFC28_43; purine-nucleoside phosphorylase: deoD.
* GTP => Guanosine 3'-diphosphate 5'-triphosphate. ATP + GTP <=> AMP + Guanosine 3'-diphosphate 5'-triphosphate (R00429, EC 2.7.6.5). Catalysed by GTP diphosphokinase / guanosine-3',5'-bis(diphosphate) 3'-diphosphatase: GFC28_3578; GTP pyrophosphokinase: GFC28_1786.
* Guanosine 3'-diphosphate 5'-triphosphate <=> Guanosine 3',5'-bis(diphosphate). Guanosine 3'-diphosphate 5'-triphosphate + H2O <=> Guanosine 3',5'-bis(diphosphate) + Orthophosphate (R03409, EC 3.6.1.11, 3.6.1.40). Catalysed by exopolyphosphatase / guanosine-5'-triphosphate,3'-diphosphate pyrophosphatase: GFC28_1416.
* Guanosine 3',5'-bis(diphosphate) <=> GDP. Guanosine 3',5'-bis(diphosphate) + H2O <=> GDP + Diphosphate (R00336, EC 3.1.7.2). Catalysed by GTP diphosphokinase / guanosine-3',5'-bis(diphosphate) 3'-diphosphatase: GFC28_3578.
* ITP => IDP. ITP + H2O <=> IDP + Orthophosphate (R00719, EC 3.6.1.73). Catalysed by inosine/xanthosine triphosphatase: GFC28_3353.
* IDP <=> ITP. ATP + IDP <=> ADP + ITP (R00722, EC 2.7.4.6). Catalysed by nucleoside-diphosphate kinase: GFC28_144.
* ITP => IMP. ITP + H2O <=> IMP + Diphosphate (R00720, EC 3.6.1.66). Catalysed by XTP/dITP diphosphohydrolase: rdgB.
* ADP-ribose => D-Ribose 5-phosphate. ADP-ribose + H2O <=> AMP + D-Ribose 5-phosphate (R01054, EC 3.6.1.13, 3.6.1.-). Catalysed by ADP-ribose diphosphatase: nudF (GFC28_36).
* alpha-D-Ribose 1-phosphate <=> D-Ribose 5-phosphate (R01057, EC 5.4.2.2, 5.4.2.7). Catalysed by phosphoglucomutase: pgcA (GFC28_1975); phosphopentomutase: deoB (GFC28_42).
* XTP => Xanthosine 5'-phosphate. XTP + H2O <=> Xanthosine 5'-phosphate + Diphosphate (R02720, EC 3.6.1.66). Catalysed by XTP/dITP diphosphohydrolase: rdgB.
* dIDP <=> dITP. ATP + dIDP <=> ADP + dITP (R03530, EC 2.7.4.6). Catalysed by nucleoside-diphosphate kinase: GFC28_144.
* dITP => 2'-Deoxyinosine 5'-phosphate. dITP + H2O <=> 2'-Deoxyinosine 5'-phosphate + Diphosphate (R03531, EC 3.6.1.66). Catalysed by XTP/dITP diphosphohydrolase: rdgB.
* 2',3'-Cyclic AMP => 3'-AMP. 2',3'-Cyclic AMP + H2O <=> 3'-AMP (R03537, EC 3.1.4.16). Catalysed by 2',3'-cyclic-nucleotide 2'-phosphodiesterase: GFC28_1157.
* 2',3'-Cyclic GMP => Guanosine 3'-phosphate. 2',3'-Cyclic GMP + H2O <=> Guanosine 3'-phosphate (R05135, EC 3.1.4.16). Catalysed by 2',3'-cyclic-nucleotide 2'-phosphodiesterase: GFC28_1157.
* Sulfate => Adenylyl sulfate. ATP + Sulfate <=> Diphosphate + Adenylyl sulfate (R00529, EC 2.7.7.4). Catalysed by sulfate adenylyltransferase: sat (GFC28_2127).
* Adenylyl sulfate => 3'-Phosphoadenylyl sulfate. ATP + Adenylyl sulfate <=> ADP + 3'-Phosphoadenylyl sulfate (R00509, EC 2.7.1.25). Catalysed by adenylylsulfate kinase: cysC (GFC28_2128).

The pathway described above: Purine metabolism - Anoxybacillus sp. B2M1
KEGG pathway anm00230
Class: Metabolism > Nucleotide metabolism

Modules complete in this genome
* De novo purine biosynthesis, PRPP + glutamine => IMP (M00048)
* Adenine ribonucleotide biosynthesis, IMP => ADP,ATP (M00049)
* Guanine ribonucleotide biosynthesis, IMP => GDP,GTP (M00050)
* Deoxyribonucleotide biosynthesis, ADP/GDP/CDP/UDP => dATP/dGTP/dCTP/dUTP (M00053)
* PRPP biosynthesis, ribose-5P => PRPP (M00005)
